Biosynthesis of unsaturated fatty acids in Saccharomyces cerevisiae
Subsystem of Saccharomyces cerevisiae_ActSeekN-M-2459.900716071449 (SandraCastilloPriego/CarveFungi), a genome-scale metabolic model of Saccharomyces cerevisiae. It holds 6 reactions.
The model file names no subsystems; reactions are grouped by the subsystem or pathway that their identifiers have in BiGG, VMH, KEGG or MetaCyc, so a group may be only a fragment of its pathway.

1. acyl-CoA desaturase (1.14.19.1) (UF00433_R)
   2 ferrocytochrome b5 + dioxygen + palmitoyl-CoA(4-) + 2 H+ → 2 H2O + (9Z)-palmitoleoyl-CoA + 2 ferricytochrome b5  (endoplasmic reticulum)

2. acyl-CoA desaturase (1.14.19.1) (UF00435_C)
   2 ferrocytochrome b5 + dioxygen + stearoyl-CoA(4-) + 2 H+ → 2 H2O + 2 ferricytochrome b5 + (9Z)-oleoyl-CoA  (cytosol)

3. acyl-CoA desaturase (1.14.19.1) (UF00435_R)
   2 ferrocytochrome b5 + dioxygen + stearoyl-CoA(4-) + 2 H+ → 2 H2O + 2 ferricytochrome b5 + (9Z)-oleoyl-CoA  (endoplasmic reticulum)

4. acyl-CoA desaturase (1.14.19.1) (UF00434_R)
   2 ferrocytochrome b5 + dioxygen + (9Z)-oleoyl-CoA + 2 H+ → 2 ferricytochrome b5 + (9Z,12Z)-linoleoyl-CoA + 2 H2O  (endoplasmic reticulum)

5. acyl-CoA desaturase (1.14.19.1) (UF00436_R)
   2 ferrocytochrome b5 + 2 H+ + (9Z,12Z)-linoleoyl-CoA + dioxygen → 2 ferricytochrome b5 + 2 H2O + (9Z,12Z,15Z)-alpha-linolenoyl-CoA  (endoplasmic reticulum)

6. Docosanoyl-CoA + H2O <=> CoA + Docosanoic acid (3.1.2.-) (UF01546_X)
   behenoyl-CoA(4-) + H2O → behenate + coenzyme A(4-) + H+  (peroxisome)